One subsystem of Path2Models BMID000000140303, a genome-scale metabolic model of Coxiella burnetii (strain RSA 493 / Nine Mile phase I): 16 reactions and 17 genes.
The model assigns no subsystems; reactions are grouped by the KEGG pathway of their KEGG reaction, so a group may be only a fragment of its pathway. Arrows are two-way because the pipeline did not curate directions.

reaction | equation | compartment | EC | gene rule | PMID
Biotinyl-5'-AMP:apo-[carboxylase] ligase (AMP-forming) | H(+) + AMP + Holo-[carboxylase] <=> biotinyl-5'-AMP + Apo-[carboxylase] | intracellular | 6.3.4.10, 6.3.4.11, 6.3.4.15, 6.3.4.9 | birA | -
biotin:CoA ligase (AMP-forming) | H(+) + ATP + biotin <=> diphosphate(3-) + biotinyl-5'-AMP | intracellular | 6.2.1.11, 6.3.4.10, 6.3.4.11, 6.3.4.15, 6.3.4.9 | birA | -
6-Carboxyhyxanoate:CoA ligase (AMP-forming) | diphosphate(3-) + AMP + pimeloyl-CoA(5-) <=> CoA + pimelate(2-) + ATP | intracellular | 6.2.1.14 | - | -
7,8-Diaminononanoate:carbon-dioxide cyclo-ligase | 3 H(+) + dethiobiotin(1-) + ADP + phosphate <=> 7,8-diaminononanoate cation + CO(2) + ATP | intracellular | 6.3.3.3 | bioD or MetaCyc_GJ7S_994_MONOMER | -
6-Carboxyhexanoyl-CoA:L-alanine C-carboxyhexanoyltransferase (decarboxylating) | H(+) + L-alanine zwitterion + pimeloyl-CoA(5-) <=> 8-amino-7-oxononanoic acid zwitterion + CoA + CO(2) | intracellular | 2.3.1.47 | bioF or MetaCyc_GJ7S_997_MONOMER | -
S-Adenosyl-L-methionine:8-amino-7-oxononanoate aminotransferase | 8-amino-7-oxononanoic acid zwitterion + S-adenosyl-L-methionine <=> 7,8-diaminononanoate cation + S-adenosyl-4-methylthio-2-oxobutanoate | intracellular | 2.6.1.62 | bioA or MetaCyc_GJ7S_999_MONOMER | -
RXN-11484.c | 8-amino-7-oxononanoic acid zwitterion + CO(2) + holo-[acyl-carrier protein] <=> Pimelyl-[acyl-carrier protein] + L-alanine zwitterion | intracellular | 2.3.1.47 | bioF | -
pimelyl-[acyl-carrier protein] methyl ester hydrolase | Pimelyl-[acyl-carrier protein] + methanol <=> Pimelyl-[acyl-carrier protein] methyl ester + H2O | intracellular | 3.1.1.85 | bioH | -
glutaryl-[acp]-methyl-ester:malonyl-[acyl-carrier protein] C-acyltransferase (decarboxylating) | CO(2) + holo-[acyl-carrier protein] + 3-Ketopimeloyl-[acp] methyl ester <=> carboxyacetyl-[acyl-carrier protein] + Glutaryl-[acp] methyl ester | intracellular | 2.3.1.179, 2.3.1.41 | fabF | -
S-adenosyl-L-methionine:malonyl-CoA O-methyltransferase | H(+) + S-adenosyl-L-homocysteine + Malonyl-[acp] methyl ester <=> S-adenosyl-L-methionine + carboxyacetyl-[acyl-carrier protein] | intracellular | 2.1.1.197 | bioC.1 or bioC.2 | -
dethiobiotin:sulfur sulfurtransferase | 2 H(+) + dethiobiotin(1-) + 2 S-adenosyl-L-methionine + 2 e(-) + a sulfur acceptor <=> biotin + 2 5'-deoxyadenosine + 2 L-methionine zwitterion | intracellular | 2.8.1.6 | bioB | -
malonyl-[acyl-carrier protein]-methyl-ester:malonyl-[acyl-carrier protein] C-acyltransferase | CO(2) + holo-[acyl-carrier protein] + 3-Ketoglutaryl-[acp] methyl ester <=> carboxyacetyl-[acyl-carrier protein] + Malonyl-[acp] methyl ester | intracellular | 2.3.1.179, 2.3.1.41 | fabF | -
3-hydroxyglutaryl-[acp]-methyl-ester:NADP+ oxidoreductase | H(+) + NADPH + 3-Ketoglutaryl-[acp] methyl ester <=> NADP(+) + 3-Hydroxyglutaryl-[acp] methyl ester | intracellular | 1.1.1.100 | fabG or CBU_0702 or CBU_1514 | -
3-hydroxyglutaryl-[acp]-methyl-ester hydro-lyase | H2O + Enoylglutaryl-[acp] methyl ester <=> 3-Hydroxyglutaryl-[acp] methyl ester | intracellular | 4.2.1.59 | CBU_0036 or fabZ | -
3-hydroxypimeloyl-[acp]-methyl-ester:NADP+ oxidoreductase | H(+) + NADPH + 3-Ketopimeloyl-[acp] methyl ester <=> NADP(+) + 3-Hydroxypimeloyl-[acp] methyl ester | intracellular | 1.1.1.100 | fabG or CBU_0702 or CBU_1514 | -
3-hydroxypimeloyl-[acp]-methyl-ester hydro-lyase | H2O + Enoylpimeloyl-[acp] methyl ester <=> 3-Hydroxypimeloyl-[acp] methyl ester | intracellular | 4.2.1.59 | CBU_0036 or fabZ | -

Genes: birA, bioB, bioD, MetaCyc_GJ7S_994_MONOMER, bioA, MetaCyc_GJ7S_999_MONOMER, bioF, MetaCyc_GJ7S_997_MONOMER, bioH, bioC.1, bioC.2, fabG, CBU_0702, CBU_1514, CBU_0036, fabZ, fabF

Subsystem: Biotin metabolism